One subsystem of AGORA2 Staphylococcus aureus subsp aureus ATCC BAA 39, a genome-scale metabolic model of Staphylococcus aureus subsp aureus ATCC BAA 39, version 2.01: 67 reactions and 30 genes.

reaction | equation | compartment | EC | gene rule | PMID
2,3-Cyclic UMP 3-nucleotidohydrolase | 2,3-cyclic UMP(1-) + Water => 3-UMP(2-) + proton | cytosol | 3.1.4.16 | HMPREF0783_RS08925 or HMPREF0783_RS15385 | -
2,3-Cyclic CMP 3-nucleotidohydrolase | 2,3-Cyclic CMP + Water => 3-cmp + proton | cytosol | 3.1.4.16 | HMPREF0783_RS08925 or HMPREF0783_RS15385 | -
2,3-Cyclic AMP 3-nucleotidohydrolase | 2,3-Cyclic AMP + Water => 3-AMP(2-) + proton | cytosol | 3.1.4.16 | HMPREF0783_RS15385 or HMPREF0783_RS08925 | -
2,3-Cyclic GMP 3-nucleotidohydrolase | 2,3-Cyclic GMP + Water => 3-GMP + proton | cytosol | 3.1.4.16 | HMPREF0783_RS15385 or HMPREF0783_RS08925 | -
Adenylate Kinase | AMP + ATP <=> 2 ADP | cytosol | 2.7.4.3 | 862516.3.221_17.peg | -
adenylate kinase (Inorganic triphosphate) | AMP + triphosphate(5-) <=> ADP + Diphosphate | cytosol | 2.7.4.3 | HMPREF0783_RS05460 | -
Adentylate Kinase (GTP) | AMP + GTP <=> ADP + GDP | cytosol | 2.7.4.10, 2.7.4.4 | 862516.3.221_17.peg | -
Adenylate Cyclase | ATP => 3,5-cyclic AMP(1-) + Diphosphate | cytosol | 4.6.1.1 | HMPREF0783_RS15480 or HMPREF0783_RS15480 | -
ADPribose Diphosphatase | ADPribose + Water => AMP + 2 proton + alpha-D-Ribose 5-phosphate | cytosol | 3.6.1.13 | HMPREF0783_RS12795 | -
3, 5-Bisphosphate Nucleotidase | Water + adenosine 3,5-bismonophosphate(4-) => AMP + hydrogenphosphate | cytosol | 3.1.3.7, 3.1.3.97 | - | -
ATPcytidine 5-Phosphotransferase | ATP + Cytidine => ADP + CMP + proton | cytosol | 2.7.1.213, 2.7.1.48 | HMPREF0783_RS12230 | -
cytidine kinase (GTP) | Cytidine + GTP => CMP + GDP + proton | cytosol | 2.7.1.213, 2.7.1.48 | HMPREF0783_RS12230 | -
Cytidylate Kinase (CMP) | ATP + CMP <=> ADP + CDP | cytosol | 2.7.4.14, 2.7.4.25 | HMPREF0783_RS12920 | -
adenylate kinase (CTP) | AMP + CTP <=> ADP + CDP | cytosol | - | 862516.3.221_17.peg | -
Nucleoside-Diphosphate Kinase (ATP:CDP) | ATP + CDP <=> ADP + CTP | cytosol | 2.7.4.6 | HMPREF0783_RS12980 | -
ribonucleoside-triphosphate reductase (CTP) | CTP + Reduced thioredoxin => dCTP + Water + Oxidized thioredoxin | cytosol | 1.17.4.2 | HMPREF0783_RS07665 | -
adenylate kinase (dCTP) | AMP + dCTP <=> ADP + dCDP | cytosol | - | 862516.3.221_17.peg | -
Cytidylate Kinase (dCMP) | ATP + dCMP <=> ADP + dCDP | cytosol | 2.7.4.13, 2.7.4.14, 2.7.4.25 | HMPREF0783_RS12920 | -
Nucleoside-Diphosphate Kinase (ATP:dCDP) | ATP + dCDP <=> ADP + dCTP | cytosol | 2.7.4.6 | HMPREF0783_RS12980 | -
Ribonucleoside-Diphosphate Reductase (CDP) | CDP + Reduced thioredoxin => dCDP + Water + Oxidized thioredoxin | cytosol | 1.17.4.1 | HMPREF0783_RS16535 and HMPREF0783_RS16525 and HMPREF0783_RS16530 | -
Deoxyuridine Kinase (ATP:Deoxyuridine) | ATP + Deoxyuridine => ADP + dUMP + proton | cytosol | 2.7.1.145, 2.7.1.21 | HMPREF0783_RS04890 | -
Thymidylate Synthase | dUMP + 5,10-Methylenetetrahydrofolate => 7,8-Dihydrofolate + dTMP | cytosol | 2.1.1.45 | 862516.3.1867_20.peg | -
DTMP Kinase | ATP + dTMP => ADP + dTDP | cytosol | 2.7.4.12, 2.7.4.13, 2.7.4.9 | HMPREF0783_RS10670 | -
adenylate kinase (dTTP) | AMP + dTTP <=> ADP + dTDP | cytosol | - | 862516.3.221_17.peg | -
Nucleoside-Diphosphate Kinase (ATP:dTDP) | ATP + dTDP <=> ADP + dTTP | cytosol | 2.7.4.6 | HMPREF0783_RS12980 | -
Deoxyuridine Phosphorylase | Deoxyuridine + hydrogenphosphate <=> 2-Deoxy-D-ribose 1-phosphate + uracil | cytosol | 2.4.2.1, 2.4.2.2, 2.4.2.3, 2.4.2.4 | (HMPREF0783_RS04995 or HMPREF0783_RS08880) or HMPREF0783_RS04980 | -
Inosine hydrolase | Water + Inosine => Hypoxanthine + D-ribose | cytosol | 3.2.2.8 | HMPREF0783_RS09395 | -
Nucleoside-Diphosphate Kinase (ATP:GDP) | ATP + GDP <=> ADP + GTP | cytosol | 2.7.4.6 | HMPREF0783_RS12980 | -
Nucleoside-Diphosphate Kinase (ATP:UDP) | ATP + UDP <=> ADP + UTP | cytosol | 2.7.4.6 | 862516.3.1819_16.peg | -
CTP Synthase (NH3) | ATP + Ammonium + UTP => ADP + CTP + 2 proton + hydrogenphosphate | cytosol | 6.3.4.2 | HMPREF0783_RS04930 | -
UTPcytidine 5-phosphotransferase | Cytidine + UTP => CMP + proton + UDP | cytosol | 2.7.1.48 | HMPREF0783_RS12230 | -
ribonucleoside-triphosphate reductase (UTP) | Reduced thioredoxin + UTP => dUTP + Water + Oxidized thioredoxin | cytosol | 1.17.4.2 | HMPREF0783_RS07665 | -
adenylate kinase (dUTP) | AMP + dUTP <=> ADP + dUDP | cytosol | - | 862516.3.221_17.peg | -
Nucleoside-Diphosphate Kinase (ATP:dUDP) | ATP + dUDP <=> ADP + dUTP | cytosol | 2.7.4.6 | HMPREF0783_RS12980 | -
Uridine triphosphate:AMP phosphotransferase | AMP + UTP <=> ADP + UDP | cytosol | 2.7.4.10 | 862516.3.221_17.peg | -
5-Nucleotidase (AMP) | AMP + Water => Adenosine + hydrogenphosphate | cytosol | 3.1.3.5 | HMPREF0783_RS08310 | -
Purine-Nucleoside Phosphorylase (Adenosine) | Adenosine + hydrogenphosphate <=> Adenine + alpha-D-Ribose 1-phosphate | cytosol | 2.4.2.1 | HMPREF0783_RS08880 or HMPREF0783_RS04995 | -
Purine-Nucleoside Phosphorylase (Xanthosine) | hydrogenphosphate + xanthosine <=> alpha-D-Ribose 1-phosphate + Xanthine | cytosol | 2.4.2.-, 2.4.2.1 | HMPREF0783_RS08880 or HMPREF0783_RS04995 | -
Ribonucleoside-Diphosphate Reductase (ADP) | ADP + Reduced thioredoxin => dADP + Water + Oxidized thioredoxin | cytosol | 1.17.4.1 | HMPREF0783_RS16530 and HMPREF0783_RS16525 and HMPREF0783_RS16535 | -
adenylate kinase (dATP) | AMP + dATP <=> ADP + dADP | cytosol | - | 862516.3.221_17.peg | -
guanylate kinase (GMPdATP) | dATP + GMP <=> dADP + GDP | cytosol | 2.7.4.8 | HMPREF0783_RS14390 | -
Nucleoside-Diphosphate Kinase (ATP:dADP) | ATP + dADP <=> ADP + dATP | cytosol | 2.7.4.6 | HMPREF0783_RS12980 | -
ATP:AMP Phosphotransferase Ec:2.7.4.11 | ATP + dAMP(2-) <=> ADP + dADP | cytosol | 2.7.4.11 | HMPREF0783_RS05460 | -
Ribonucleoside-Diphosphate Reductase (GDP) | GDP + Reduced thioredoxin => dGDP + Water + Oxidized thioredoxin | cytosol | 1.17.4.1 | HMPREF0783_RS16525 and HMPREF0783_RS16530 and HMPREF0783_RS16535 | -
adenylate kinase (dGTP) | AMP + dGTP <=> ADP + dGDP | cytosol | - | 862516.3.221_17.peg | -
Deoxyguanylate Kinase (dGMP:ATP) | ATP + dGMP <=> ADP + dGDP | cytosol | 2.7.4.12, 2.7.4.13, 2.7.4.8 | HMPREF0783_RS14390 | -
Nucleoside-Diphosphate Kinase (ATP:dGDP) | ATP + dGDP <=> ADP + dGTP | cytosol | 2.7.4.6 | HMPREF0783_RS12980 | -
Ribonucleoside-Diphosphate Reductase (UDP) | Reduced thioredoxin + UDP => dUDP + Water + Oxidized thioredoxin | cytosol | 1.17.4.1 | HMPREF0783_RS16535 and HMPREF0783_RS16530 and HMPREF0783_RS16525 | -
ribonucleoside-triphosphate reductase (ATP) | ATP + Reduced thioredoxin => dATP + Water + Oxidized thioredoxin | cytosol | 1.17.4.2 | HMPREF0783_RS07665 | -
ribonucleoside-triphosphate reductase (GTP) | GTP + Reduced thioredoxin => dGTP + Water + Oxidized thioredoxin | cytosol | 1.17.4.2 | HMPREF0783_RS07665 | -
Thymidine Kinase (ATP:Thymidine) | ATP + Thymidine => ADP + dTMP + proton | cytosol | 2.7.1.145, 2.7.1.21 | HMPREF0783_RS04890 | -
uridylate kinase (UMP) | ATP + UMP => ADP + UDP | cytosol | 2.7.4.22 | - | -
Adenylosuccinate Synthase | L-aspartate + GTP + IMP => N6-(1,2-Dicarboxyethyl)-AMP + GDP + 2 proton + hydrogenphosphate | cytosol | 6.3.4.4 | 862516.3.812.peg | -
ITPcytidine 5-phosphotransferase | Cytidine + ITP(3-) => CMP + proton + IDP(3-) | cytosol | 2.7.4.14 | HMPREF0783_RS12920 | -
Nucleoside-Diphosphate Kinase (ATP:IDP) | ATP + IDP(3-) <=> ADP + ITP(3-) | cytosol | 2.7.4.6 | HMPREF0783_RS12980 | -
Deoxyadenosine Kinase | ATP + 2-deoxyadenosine => ADP + dAMP(2-) + proton | cytosol | 2.7.1.145, 2.7.1.74, 2.7.1.76 | (HMPREF0783_RS17480 or HMPREF0783_RS17475) and (HMPREF0783_RS17475 or HMPREF0783_RS17480) | -
5-Nucleotidase (dAMP) | dAMP(2-) + Water => 2-deoxyadenosine + hydrogenphosphate | cytosol | 3.1.3.5, 3.1.3.89 | HMPREF0783_RS08310 | -
Guanylate Kinase (GMP:ATP) | ATP + GMP <=> ADP + GDP | cytosol | 2.7.4.8 | HMPREF0783_RS14390 | -
GMP Reductase | GMP + 2 proton + Nicotinamide adenine dinucleotide phosphate - reduced => IMP + Nicotinamide adenine dinucleotide phosphate + Ammonium | cytosol | 1.7.1.7 | 862516.3.1965.peg | -
IMP Dehydrogenase | Water + IMP + Nicotinamide adenine dinucleotide => proton + Nicotinamide adenine dinucleotide - reduced + Xanthosine 5-phosphate | cytosol | 1.1.1.205 | 862516.3.1210_19.peg | -
GMP Synthase | ATP + L-glutamine + Water + Xanthosine 5-phosphate => AMP + L-glutamate + GMP + 2 proton + Diphosphate | cytosol | 6.3.5.2 | 862516.3.1209_17.peg | -
5-Nucleotidase (GMP) | GMP + Water => Guanosine + hydrogenphosphate | cytosol | 3.1.3.5 | HMPREF0783_RS08310 | -
Guanosine ribohydrolase | Guanosine + Water => Guanine + D-ribose | cytosol | 3.2.2.1 | HMPREF0783_RS09395 | -
5-Nucleotidase (XMP) | Water + Xanthosine 5-phosphate => hydrogenphosphate + xanthosine | cytosol | 3.1.3.5 | HMPREF0783_RS08310 | -
Xanthosine hydrolase | Water + xanthosine => D-ribose + Xanthine | cytosol | 3.2.2.8 | HMPREF0783_RS09395 | -
5-Nucleotidase (dGMP) | dGMP + Water => Deoxyguanosine + hydrogenphosphate | cytosol | 3.1.3.5, 3.1.3.89 | HMPREF0783_RS08310 | -
ATP:Deoxyguanosine 5-Phosphotransferase | ATP + Deoxyguanosine => ADP + dGMP + proton | cytosol | 2.7.1.113 | (HMPREF0783_RS17475 or HMPREF0783_RS17480) and (HMPREF0783_RS17475 or HMPREF0783_RS17480) | -

Subsystem: Nucleotide interconversion